1319.3 (emmamglass/Bacterial_Pathogens_GENRE_Database): Exchange and demand reactions
Organism: Streptococcus sp. 'group B'
43 reactions.

Boundary reactions, extracellular, both ways: Na+; K+; L-Histidine; TPP; fe3; Manganese(IV) oxide; Mg; Co3+; Dethiobiotin; Ca2+; carboxymycobactin-T--R8-carbon--final-carbon-is-carboxyl-group; fructoselysine; Tetrathionate; H2O; H+; mql7; L-Alanine; L-Arginine; L-Asparagine; L-Aspartate; L-Cysteine; L-Glutamine; L-Glutamate; Glycine; L-Isoleucine; L-Leucine; L-Lysine; L-Methionine; L-Phenylalanine; L-Proline; L-Serine; L-Threonine; L-Tryptophan; L-Tyrosine; L-Valine; D-Glucose; Co2+; Mn2+; Fe2+; Cl-; O2.

Boundary reactions, cytosol, leaves the system: Biomass.

Boundary reactions, cytosol, both ways: NADH.